Automatically generated from KEGG database (SysBioChalmers/RAVEN): Flavone and flavonol biosynthesis
Organism: an organism or community that the file does not name
50 reactions.

1. S-adenosyl-L-methionine:5,7,4'-trihydroxyflavone 4'-O-methyltransferase (R03571), EC 2.1.1.75
   S-Adenosyl-L-methionine + Apigenin -> S-Adenosyl-homocysteine + Acacetin

2. S-adenosyl-L-methionine:3,5,7,3',4'-pentahydroxyfavone 3-O-methyltransferase (R02157), EC 2.1.1.76
   S-Adenosyl-L-methionine + Quercetin <-> S-Adenosyl-homocysteine + 3-O-Methylquercetin

3. S-adenosyl-L-methionine:3',4',5-trihydroxy-3,7-dimethoxyflavone 4'-O-methyltransferase (R03456), EC 2.1.1.83
   S-Adenosyl-L-methionine + 3,7-Di-O-methylquercetin <-> S-Adenosyl-homocysteine + 3,7,4'-Tri-O-methylquercetin

4. S-adenosyl-L-methionine:3',4',5,7-tetrahydroxy-3-methoxyflavone 7-O-methyltransferase (R05323), EC 2.1.1.82
   S-Adenosyl-L-methionine + 3-O-Methylquercetin <-> S-Adenosyl-homocysteine + 3,7-Di-O-methylquercetin

5. S-adenosyl-L-methionine:myricetin O-methyltransferase (R06815), EC 2.1.1.267
   S-Adenosyl-L-methionine + Myricetin <-> S-Adenosyl-homocysteine + Laricitrin

6. S-adenosyl-L-methionine:myricetin O-methyltransferase (R06816), EC 2.1.1.267
   S-Adenosyl-L-methionine + Laricitrin <-> S-Adenosyl-homocysteine + Syringetin

7. UDPglucose:5,7,3',4'-tetrahydroxyflavone 7-O-beta-D-glucosyltransferase (R03574), EC 2.4.1.81
   UDP-glucose + Apigenin -> UDP + Cosmetin

8. UDP-apiose:apigenin 7-O-beta-D-glucoside 2''-O-beta-D-apiofuranosyltransferase (R04526), EC 2.4.2.25
   UDP-apiose + Cosmetin -> UDP + Apiin

9. malonyl-CoA:flavone-7-O-beta-D-glucoside 6''-O-malonyltransferase (R04618), EC 2.3.1.115
   Malonyl-CoA + Apiin -> CoA + Malonylapiin

10. UDP-L-rhamnose:apigenin 7-O-beta-D-glucoside 2''-O-beta-L-rhamnosyltransferase (R06826), EC 2.4.1.236
   UDP-L-rhamnose + Cosmetin -> UDP + Rhoifolin

11. apigenin,[reduced NADPH---hemoprotein reductase]:oxygen oxidoreductase (3'-hydroxylating) (R06537), EC 1.14.14.81, 1.14.14.82
   O2 + Apigenin + Reduced flavoprotein <-> H2O + Luteolin + Oxidized flavoprotein

12. S-adenosyl-L-methionine:5,7,3',4'-tetrahydroxyflavone 3'-O-methyltransferase (R03587), EC 2.1.1.42
   S-Adenosyl-L-methionine + Luteolin -> S-Adenosyl-homocysteine + Chrysoeriol

13. UDPglucose:5,7,3',4'-tetrahydroxyflavone 7-O-beta-D-glucosyltransferase (R03588), EC 2.4.1.81
   UDP-glucose + Luteolin -> UDP + Luteolin 7-O-glucoside

14. UDP-L-rhamnose:luteolin-7-O-beta-D-glucoside 2''-O-alpha-L-rhamnosyltransferase (R06829), EC 2.4.1.236
   UDP-L-rhamnose + Luteolin 7-O-glucoside -> UDP + Scolymoside

15. UDPglucuronate:luteolin 7-O-glucuronosyltransferase (R03589), EC 2.4.1.189
   UDPglucuronate + Luteolin -> UDP + Luteolin 7-O-glucuronide

16. UDP-glucuronate:luteolin-7-O-beta-D-glucuronide 2''-O-glucuronosyltransferase (R06827), EC 2.4.1.190
   UDPglucuronate + Luteolin 7-O-glucuronide -> UDP + Luteolin 7-O-beta-D-diglucuronide

17. UDP-glucuronate:luteolin-7-O-beta-D-diglucuronide 4'-O-glucuronosyltransferase (R06828), EC 2.4.1.191
   UDPglucuronate + Luteolin 7-O-beta-D-diglucuronide -> UDP + Luteolin 7-O-[beta-D-glucuronosyl-(1->2)-beta-D-glucuronide]-4'-O-beta-D- glucuronide

18. beta-D-glucuronoside glucuronosohydrolase (R08127), EC 3.2.1.31
   H2O + Luteolin 7-O-[beta-D-glucuronosyl-(1->2)-beta-D-glucuronide]-4'-O-beta-D- glucuronide -> Glucuronate + Luteolin 7-O-beta-D-diglucuronide

19. kaempferol,[reduced NADPH---hemoprotein reductase]:oxygen oxidoreductase (3'-hydroxylating) (R06538), EC 1.14.14.81, 1.14.14.82
   O2 + Reduced flavoprotein + 3,4',5,7-Tetrahydroxyflavone <-> H2O + Quercetin + Oxidized flavoprotein

20. UDPglucose:flavonol 3-O-D-glucosyltransferase (R02158), EC 2.4.1.91
   UDP-glucose + Quercetin <-> UDP + Isotrifoliin

21. UDP-L-rhamnose:flavonol-3-O-D-glucoside L-rhamnosyltransferase (R04900), EC 2.4.1.159
   UDP-L-rhamnose + Isotrifoliin <-> UDP + Rutin

22. UDP-D-xylose:flavonol-3-O-glycoside 2''-O-beta-D-xylosyltransferase (R06811), EC 2.4.2.35
   UDP-xylose + Rutin -> UDP + Quercetin 3-(2G-xylosylrutinoside)

23. malonyl-CoA:flavonol-3-O-beta-D-glucoside 6''-O-malonyltransferase (R06797), EC 2.3.1.116
   Malonyl-CoA + Isotrifoliin -> CoA + Quercetin 3-O-malonylglucoside

24. UDP-glucose:flavonol-3-O-glucoside 2''-O-beta-D-glucosyltransferase (R06812), EC 2.4.1.239
   UDP-glucose + Isotrifoliin <-> UDP + QUOSP

25. UDP-glucose:flavonol-3-O-beta-D-glucosyl-(1->2)-beta-D-glucoside 2'''-O-beta-D-glucosyltransferase (R06813), EC 2.4.1.240
   UDP-glucose + QUOSP -> UDP + Quercetin 3-sophorotrioside

26. UDP-D-xylose:flavonol-3-O-glycoside 2''-O-beta-D-xylosyltransferase (R06814), EC 2.4.2.35
   UDP-xylose + Isotrifoliin -> UDP + Quercetin 3-O-[beta-D-xylosyl-(1->2)-beta-D-glucoside]

27. 3'-phosphoadenylylsulfate:quercetin 3-sulfotransferase (R02159), EC 2.8.2.25
   3-phosphoadenylylsulfate + Quercetin -> Adenosine 3-5-bisphosphate + Quercetin 3-sulfate

28. 3'-phosphoadenylylsulfate:quercetin-3-sulfate 3'-sulfotransferase (R02632), EC 2.8.2.26
   3-phosphoadenylylsulfate + Quercetin 3-sulfate -> Adenosine 3-5-bisphosphate + Quercetin 3,3'-bissulfate

29. 3'-phosphoadenylylsulfate:quercetin-3,3'-bissulfate 7-sulfotransferase (R03289), EC 2.8.2.28
   3-phosphoadenylylsulfate + Quercetin 3,3'-bissulfate -> Adenosine 3-5-bisphosphate + Quercetin 3,3',7-trissulfate

30. 3'-phosphoadenylylsulfate:quercetin-3-sulfate 4'-sulfotransferase (R02633), EC 2.8.2.27
   3-phosphoadenylylsulfate + Quercetin 3-sulfate -> Adenosine 3-5-bisphosphate + Quercetin 3,4'-bissulfate

31. 3'-phosphoadenylyl-sulfate:quercetin-3,3'-bissulfate 7-sulfotransferase (R06809), EC 2.8.2.28
   3-phosphoadenylylsulfate + Quercetin 3,4'-bissulfate -> Adenosine 3-5-bisphosphate + Quercetin 3,4',7-trissulfate

32. UDP-L-rhamnose:quercetin 3-O-rhamnosyltransferase (R09803), EC 2.4.1.-
   Quercetin + UDP-L-rhamnose -> UDP + Quercitrin

33. UDP-glucose:quercitrin 7-O-glucosyltransferase (R09804), EC 2.4.1.-
   UDP-glucose + Quercitrin -> UDP + Quercetin 3-O-rhamnoside 7-O-glucoside

34. quercetin,[reduced NADPH---hemoprotein reductase]:oxygen oxidoreductase (R10258), EC 1.14.14.81
   O2 + Quercetin + Reduced flavoprotein <-> H2O + Oxidized flavoprotein + Myricetin

35. UDPglucose:flavonol 3-O-D-glucosyltransferase (R06611), EC 2.4.1.91
   UDP-glucose + 3,4',5,7-Tetrahydroxyflavone <-> UDP + Kaempferol 3-O-glucoside

36. UDP-glucose:flavonol-3-O-glucoside 2''-O-beta-D-glucosyltransferase (R06804), EC 2.4.1.239
   UDP-glucose + Kaempferol 3-O-glucoside <-> UDP + Sophoraflavonoloside

37. UDP-glucose:flavonol-3-O-beta-D-glucosyl-(1->2)-beta-D-glucoside 2'''-O-beta-D-glucosyltransferase (R06805), EC 2.4.1.240
   UDP-glucose + Sophoraflavonoloside <-> UDP + Kaempferol 3-sophorotrioside

38. 4-coumaroyl-CoA:flavonol-3-O-[beta-D-glucosyl-(1->2)-beta-D-glucosyl-(1->2)-beta-D-glucoside] 6'''-O-4-coumaroyltransferase (R06806), EC 2.3.1.173
   4-Coumaroyl-CoA + Kaempferol 3-sophorotrioside <-> CoA + Kaempferol 3-O-[6-(4-coumaroyl)-beta-D-glucosyl-(1->2)-beta-D-glucosyl-(1->2)- beta-D-glucoside]

39. UDP-L-rhamnose:flavonol-3-O-D-glucoside L-rhamnosyltransferase (R12046), EC 2.4.1.159
   UDP-L-rhamnose + Kaempferol 3-O-glucoside <-> UDP + C21833

40. S-adenosyl-L-methionine:kaempferol 4'-O-methyltransferase (R06807), EC 2.1.1.155
   S-Adenosyl-L-methionine + 3,4',5,7-Tetrahydroxyflavone -> S-Adenosyl-homocysteine + Kaempferide

41. UDP-alpha-D-galactose:kaempferol 3-O-beta-D-galactosyltransferase (R06808), EC 2.4.1.234
   UDP-galactose + 3,4',5,7-Tetrahydroxyflavone <-> UDP + Trifolin

42. rxn11514 (R08128), EC 2.4.1.-
   UDP-glucose + Trifolin <-> UDP + Kaempferol 3-O-beta-D-glucosylgalactoside

43. rxn04637 (R06822)
   Apigenin -> Vitexin

44. UDPglucose:vitexin 2''-O-beta-D-glucosyltransferase (R03565), EC 2.4.1.105
   UDP-glucose + Vitexin -> UDP + Flavosativaside

45. rxn04638 (R06823)
   Vitexin -> Vitexin 2''-rhamnoside

46. S-adenosyl-L-methionine:vitexin-2''-O-beta-L-rhamnoside 7-O-methyltransferase (R06824), EC 2.1.1.153
   S-Adenosyl-L-methionine + Vitexin 2''-rhamnoside -> S-Adenosyl-homocysteine + Isoswertisin 2''-rhamnoside

47. rxn04640 (R06825)
   Apigenin -> Isovitexin

48. UDPglucose:isovitexin 2''-O-beta-D-glucosyltransferase (R03686), EC 2.4.1.106
   UDP-glucose + Isovitexin -> UDP + Isovitexin 2''-O-beta-D-glucoside

49. UDP-L-rhamnose:kaempferol 3-O-rhamnosyltransferase (R09802), EC 2.4.1.-
   UDP-L-rhamnose + 3,4',5,7-Tetrahydroxyflavone -> UDP + Afzelin

50. UDP-glucose:afzelin 7-O-glucosyltransferase (R12047), EC 2.4.1.-
   UDP-glucose + Afzelin -> UDP + C21854